One subsystem of E. coli iJR904 (bioasp/meneco-pp), a genome-scale metabolic model of an organism or community that the file does not name: 25 reactions.
The model file names no subsystems; reactions are grouped by the subsystem or pathway that their identifiers have in BiGG, VMH, KEGG or MetaCyc, so a group may be only a fragment of its pathway.

1. Acyl-CoA dehydrogenase (hexanoyl-CoA), EC 1.3.99.3
   Flavin adenine dinucleotide oxidized + Hexanoyl-CoA (n-C6:0CoA) ⇌ Flavin adenine dinucleotide reduced + Trans-Hex-2-enoyl-CoA  (cytosol)

2. 3-hydroxyacyl-CoA dehydratase (3-hydroxyhexanoyl-CoA), EC 4.2.1.17, 4.2.1.74
   (S)-3-Hydroxyhexanoyl-CoA ⇌ H2O + Trans-Hex-2-enoyl-CoA  (cytosol)

3. Acyl-CoA dehydrogenase (octanoyl-CoA), EC 1.3.3.6, 1.3.8.7, 1.3.8.8
   Flavin adenine dinucleotide oxidized + Octanoyl-CoA (n-C8:0CoA) ⇌ Trans-Oct-2-enoyl-CoA + Flavin adenine dinucleotide reduced  (cytosol)

4. 3-hydroxyacyl-CoA dehydratase (3-hydroxyoctanoyl-CoA), EC 4.2.1.17, 4.2.1.74
   (S)-3-Hydroxyoctanoyl-CoA ⇌ Trans-Oct-2-enoyl-CoA + H2O  (cytosol)

5. Acyl-CoA dehydrogenase (decanoyl-CoA), EC 1.3.99.3
   Decanoyl-CoA (n-C10:0CoA) + Flavin adenine dinucleotide oxidized ⇌ Flavin adenine dinucleotide reduced + Trans-Dec-2-enoyl-CoA  (cytosol)

6. 3-hydroxyacyl-CoA dehydratase (3-hydroxydecanoyl-CoA), EC 4.2.1.17, 4.2.1.74
   (S)-3-Hydroxydecanoyl-CoA ⇌ H2O + Trans-Dec-2-enoyl-CoA  (cytosol)

7. Acyl-CoA dehydrogenase (dodecanoyl-CoA), EC 1.3.3.6, 1.3.8.7, 1.3.8.8
   Dodecanoyl-CoA (n-C12:0CoA) + Flavin adenine dinucleotide oxidized ⇌ Flavin adenine dinucleotide reduced + Trans-Dodec-2-enoyl-CoA  (cytosol)

8. 3-hydroxyacyl-CoA dehydratase (3-hydroxydodecanoyl-CoA), EC 4.2.1.17, 4.2.1.74
   (S)-3-Hydroxydodecanoyl-CoA ⇌ H2O + Trans-Dodec-2-enoyl-CoA  (cytosol)

9. Acyl-CoA dehydrogenase (hexadecanoyl-CoA), EC 1.3.3.6, 1.3.8.7, 1.3.8.8
   Flavin adenine dinucleotide oxidized + Palmitoyl-CoA (n-C16:0CoA) ⇌ Flavin adenine dinucleotide reduced + Trans-Hexadec-2-enoyl-CoA  (cytosol)

10. 3-hydroxyacyl-CoA dehydratase (3-hydroxyhexadecanoyl-CoA), EC 4.2.1.17, 4.2.1.74
   (S)-3-Hydroxyhexadecanoyl-CoA ⇌ Trans-Hexadec-2-enoyl-CoA + H2O  (cytosol)

11. Acyl-CoA dehydrogenase (octadecanoyl-CoA)
   Flavin adenine dinucleotide oxidized + Stearoyl-CoA (n-C18:0CoA) ⇌ Flavin adenine dinucleotide reduced + Trans-Octadec-2-enoyl-CoA  (cytosol)

12. 3-hydroxyacyl-CoA dehydratase (3-hydroxyoctadecanoyl-CoA), EC 4.2.1.134, 4.2.1.17
   (S)-3-Hydroxyoctadecanoyl-CoA ⇌ Trans-Octadec-2-enoyl-CoA + H2O  (cytosol)

13. 3-hydroxyacyl-CoA dehydratase (3-hydroxybutanoyl-CoA), EC 4.2.1.150, 4.2.1.17, 4.2.1.55
   (S)-3-Hydroxybutanoyl-CoA ⇌ H2O + Crotonoyl-CoA  (cytosol)

14. 3-hydroxyacyl-CoA dehydratase (3-hydroxytetradecanoyl-CoA), EC 4.2.1.17, 4.2.1.74
   (S)-3-Hydroxytetradecanoyl-CoA ⇌ H2O + Trans-Tetradec-2-enoyl-CoA  (cytosol)

15. 3-hydroxyacyl-CoA dehydrogenase (acetoacetyl-CoA), EC 1.1.1.35
   (S)-3-Hydroxybutanoyl-CoA + Nicotinamide adenine dinucleotide → H+ + Acetoacetyl-CoA + Nicotinamide adenine dinucleotide - reduced  (cytosol)

16. 3-hydroxyacyl-CoA dehydrogenase (3-oxooctanoyl-CoA), EC 1.1.1.211, 1.1.1.35
   (S)-3-Hydroxyoctanoyl-CoA + Nicotinamide adenine dinucleotide → H+ + 3-Oxooctanoyl-CoA + Nicotinamide adenine dinucleotide - reduced  (cytosol)

17. 3-hydroxyacyl-CoA dehydrogenase (3-oxodecanoyl-CoA), EC 1.1.1.211, 1.1.1.35
   (S)-3-Hydroxydecanoyl-CoA + Nicotinamide adenine dinucleotide → H+ + 3-Oxodecanoyl-CoA + Nicotinamide adenine dinucleotide - reduced  (cytosol)

18. 3-hydroxyacyl-CoA dehydrogenase (3-oxododecanoyl-CoA), EC 1.1.1.211, 1.1.1.35
   (S)-3-Hydroxydodecanoyl-CoA + Nicotinamide adenine dinucleotide → H+ + 3-Oxododecanoyl-CoA + Nicotinamide adenine dinucleotide - reduced  (cytosol)

19. 3-hydroxyacyl-CoA dehydrogenase (3-oxotetradecanoyl-CoA), EC 1.1.1.211, 1.1.1.35
   (S)-3-Hydroxytetradecanoyl-CoA + Nicotinamide adenine dinucleotide → H+ + 3-Oxotetradecanoyl-CoA + Nicotinamide adenine dinucleotide - reduced  (cytosol)

20. 3-hydroxyacyl-CoA dehydrogenase (3-oxohexadecanoyl-CoA), EC 1.1.1.211, 1.1.1.35
   (S)-3-Hydroxyhexadecanoyl-CoA + Nicotinamide adenine dinucleotide → H+ + 3-Oxohexadecanoyl-CoA + Nicotinamide adenine dinucleotide - reduced  (cytosol)

21. Acetyl-CoA ACP transacylase, EC 2.3.1.-, 2.3.1.179, 2.3.1.180
   ACP + Acetyl-CoA ⇌ Acetyl-ACP + Coenzyme A  (cytosol)

22. Beta-ketoacyl-ACP synthase, EC 2.3.1.-, 2.3.1.179, 2.3.1.180
   Acetyl-ACP + H+ + Malonyl-[acyl-carrier protein] → CO2 + ACP + Acetoacetyl-ACP  (cytosol)

23. Malonyl-CoA-ACP transacylase, EC 2.3.1.-, 2.3.1.0, 2.3.1.39
   ACP + Malonyl CoA C24H33N7O19P3S ⇌ Malonyl-[acyl-carrier protein] + Coenzyme A  (cytosol)

24. Beta-ketoacyl-ACP synthase (2), EC 2.3.1.180
   Acetyl-CoA + H+ + Malonyl-[acyl-carrier protein] → CO2 + Coenzyme A + Acetoacetyl-ACP  (cytosol)

25. Malonyl-ACP decarboxylase, EC 2.3.1, 4.1.1.87
   H+ + Malonyl-[acyl-carrier protein] → CO2 + Acetyl-ACP  (cytosol)

Subsystem: Membrane Lipid Metabolism